Lactobacillus parabuchneri strain FAM21731 (Tjmoutinho/Lactobacillus): Pyruvate metabolism
Organism: Lentilactobacillus parabuchneri
12 reactions and 17 genes.
The model file names no subsystems; reactions are grouped by the subsystem or pathway that their identifiers have in BiGG, VMH, KEGG or MetaCyc, so a group may be only a fragment of its pathway.

1. (R)-Lactate:ferricytochrome-c 2-oxidoreductase (rxn00146_c), EC 1.1.2.4
   2 Cytochrome c3+ + D-Lactate <=> Pyruvate + 2 H+ + 2 Cytochrome c2+  (cytosol)
   Genes: 152331_._16_._peg_._2413 or 152331_._16_._peg_._655

2. Pyruvate:oxygen 2-oxidoreductase (phosphorylating) (rxn00152_c), EC 1.2.3.3
   O2 + Phosphate + Pyruvate + H+ => CO2 + H2O2 + Acetylphosphate  (cytosol)
   Genes: 152331_._16_._peg_._56 or 152331_._16_._peg_._749

3. diphosphate:acetate phosphotransferase (rxn00230_c), EC 2.7.2.12
   PPi + Acetate <=> Phosphate + Acetylphosphate  (cytosol)
   Genes: 152331_._16_._peg_._457 or 152331_._16_._peg_._617

4. (R)-Lactate:NAD+ oxidoreductase (rxn00500_c), EC 1.1.1.28
   NAD + D-Lactate <=> NADH + Pyruvate + H+  (cytosol)
   Genes: (152331_._16_._peg_._2413 or 152331_._16_._peg_._655) or (152331_._16_._peg_._2413 or 152331_._16_._peg_._655)

5. (S)-Lactate:ferricytochrome-c 2-oxidoreductase (rxn00145_c), EC 1.1.2.3
   2 Cytochrome c3+ + L-Lactate <=> Pyruvate + 2 H+ + 2 Cytochrome c2+  (cytosol)
   Genes: 152331_._16_._peg_._1800 or 152331_._16_._peg_._660 or 152331_._16_._peg_._664

6. ATP:pyruvate,phosphate phosphotransferase (rxn00151_c), EC 2.7.9.1
   ATP + Phosphate + Pyruvate <=> PPi + AMP + Phosphoenolpyruvate + 2 H+  (cytosol)
   Genes: 152331_._16_._peg_._1490

7. phosphate:oxaloacetate carboxy-lyase (adding phosphate;phosphoenolpyruvate-forming) (rxn00251_c), EC 4.1.1.31
   Phosphate + Oxaloacetate + H+ <=> H2O + CO2 + Phosphoenolpyruvate  (cytosol)
   Genes: 152331_._16_._peg_._70

8. oxaloacetate carboxy-lyase (pyruvate-forming) (rxn00162_c), EC 1.1.1.38, 1.1.1.40, 4.1.1.112
   Oxaloacetate + H+ => CO2 + Pyruvate  (cytosol)
   Genes: 152331_._16_._peg_._2314

9. (S)-lactaldehyde:NAD+ oxidoreductase (rxn01053_c), EC 1.2.1.-, 1.2.1.21, 1.2.1.22
   H2O + NAD + L-Lactaldehyde <=> NADH + 2 H+ + L-Lactate  (cytosol)
   Genes: 152331_._16_._peg_._81

10. (S)-lactate acetaldehyde-lyase (formate-forming) (rxn00542_c), EC 4.1.2.36
   L-Lactate <=> Formate + Acetaldehyde  (cytosol)
   Genes: 152331_._16_._peg_._1691 or 152331_._16_._peg_._893

11. (S)-malate:NAD+ oxidoreductase (decarboxylating) (rxn00159_c), EC 1.1.1.38, 1.1.1.39
   NAD + L-Malate => NADH + CO2 + Pyruvate  (cytosol)
   Genes: 152331_._16_._peg_._1081

12. (R)-S-Lactoylglutathione methylglyoxal-lyase (isomerizing) (rxn01834_c), EC 4.4.1.5
   (R)-S-Lactoylglutathione <=> GSH + 2-Oxopropanal  (cytosol)
   Genes: 152331_._16_._peg_._1112

Genes: 152331_._16_._peg_._56, 152331_._16_._peg_._749, 152331_._16_._peg_._2413, 152331_._16_._peg_._655, 152331_._16_._peg_._70, 152331_._16_._peg_._2314, 152331_._16_._peg_._1800, 152331_._16_._peg_._660, 152331_._16_._peg_._664, 152331_._16_._peg_._81, 152331_._16_._peg_._1490, 152331_._16_._peg_._1081, 152331_._16_._peg_._457, 152331_._16_._peg_._617, 152331_._16_._peg_._1691, 152331_._16_._peg_._893, 152331_._16_._peg_._1112